One subsystem of 2420309.3 (emmamglass/PATHGENN), a genome-scale metabolic model of Streptococcus sp. FDAARGOS_521: 16 reactions and 25 genes.
The model file names no subsystems; reactions are grouped by the subsystem or pathway that their identifiers have in BiGG, VMH, KEGG or MetaCyc, so a group may be only a fragment of its pathway.
Identifiers like sag:SAG1898 are KEGG genes, often of other species, which seem to stand in for this genome's matching genes.

1. Protein-N(pai)-phosphohistidine:N-Acetyl-D-galactosamine N(pai)-phosphotransferase, EC 2.7.1.69
   N-Acetyl-beta-D-galactosamine + Protein N-pros-phosphohistidine ⇌ N-Acetyl-D-galactosamine 6-phosphate + Protein histidine  (cytosol)
   Genes: sag:SAG1898 or sag:SAG1899 or sag:SAG1900 or sag:SAG1902

2. Protein-N(pai)-phosphohistidine:sugar N(pai)-phosphotransferase, EC 2.7.1.69
   beta-Lactose + Protein N-pros-phosphohistidine ⇌ Lactose-6-phosphate + Protein histidine  (cytosol)
   Genes: eft:M395_00605 or scv:A4G25_04595 or sscu:CEP64_06365 or scv:A4G25_04600

3. Protein-N(pai)-phosphohistidine:sugar N(pai)-phosphotransferase, EC 2.7.1.69
   Dulcose + Protein N-pros-phosphohistidine ⇌ Galactitol 1-phosphate + Protein histidine  (cytosol)
   Genes: erh:ERH_0134 or olo:ADJ70_10450 or laca:LAC1533_1953 or sag:SAG1805

4. Protein-N(Pai)-Phosphohistidine:D-Galactosamine N(Pai)-Phosphotransferase, EC 2.7.1.69
   D-Chondrosamine + Protein N-pros-phosphohistidine ⇌ D-Galactosamine 6-phosphate + Protein histidine  (cytosol)
   Genes: sag:SAG1902

5. UDPglucose:alpha-D-galactose-1-phosphate uridylyltransferase, EC 2.7.7.12
   UDP-glucose + D-Galactose 1-phosphate ⇌ UDP-galactose + Glucose-1-phosphate  (cytosol)
   Genes: tme:Tmel_0076 or vao:FA707_01720

6. 4-epimerase, EC 5.1.3.2
   UDP-glucose ⇌ UDP-galactose  (cytosol)
   Genes: erf:FIU90_05980 or sag:SAG1923

7. Sucrose Alpha-Glucohydrolase, EC 3.2.1.10, 3.2.1.20, 3.2.1.26
   Sucrose + H2O ⇌ D-Fructose + ALPHA-D-GLUCOSE  (cytosol)
   Genes: cbe:Cbei_0735 or sag:SAG1691

8. Stachyose Fructohydrolase, EC 3.2.1.26
   Stachyose + H2O ⇌ Manninotriose + D-Fructose  (cytosol)
   Genes: sag:SAG1691

9. Raffinose Fructohydrolase, EC 3.2.1.26
   Melitose + H2O ⇌ Melibiose + D-Fructose  (cytosol)
   Genes: sag:SAG1691

10. Lactose galactohydrolase, EC 3.2.1.108
   H2O + beta-Lactose ⇌ beta D-Galactose + ALPHA-D-GLUCOSE  (cytosol)
   Genes: pds:CAY62_04650

11. D-Galactose 6-phosphate ketol-isomerase, EC 5.3.1.26
   6-Phospho-D-galactose ⇌ D-Tagatose 6-phosphate  (cytosol)
   Genes: sag:SAG1930 or sag:SAG1931

12. ATP:D-tagatose-6-phosphate 1-phosphotransferase, EC 2.7.1.11, 2.7.1.144, 2.7.1.56
   D-Tagatose 6-phosphate + ATP ⇌ D-Tagatose 1,6-biphosphate + ADP + H+  (cytosol)
   Genes: sag:SAG1929 or sag:SAG0940

13. CTP:D-Tagatose 6-phosphate 1-phosphotransferase, EC 2.7.1.11
   CTP + D-Tagatose 6-phosphate ⇌ H+ + CDP + D-Tagatose 1,6-biphosphate  (cytosol)
   Genes: sag:SAG0940

14. ITP:D-Tagatose 6-phosphate 1-phosphotransferase, EC 2.7.1.11
   ITP + D-Tagatose 6-phosphate ⇌ H+ + IDP + D-Tagatose 1,6-biphosphate  (cytosol)
   Genes: sag:SAG0940

15. UTP:D-Tagatose 6-phosphate 1-phosphotransferase, EC 2.7.1.11
   UTP + D-Tagatose 6-phosphate ⇌ UDP + H+ + D-Tagatose 1,6-biphosphate  (cytosol)
   Genes: sag:SAG0940

16. D-Tagatose 1,6-Bisphosphate D-Glyceraldehyde-3-Phosphate-Lyase (Glycerone-Phosphate-Forming), EC 4.1.2.40
   D-Tagatose 1,6-biphosphate ⇌ Glycerone-phosphate + Glyceraldehyde3-phosphate  (cytosol)
   Genes: sag:SAG1928 or sus:Acid_1436

Subsystem: Galactose metabolism